One subsystem of Achromobacter xylosoxidans GCA_001957045.1 (cristalzucsd/Achromobacter_xylosoxidans), a genome-scale metabolic model of Achromobacter xylosoxidans: 27 reactions and 22 genes.
The model file names no subsystems; reactions are grouped by the subsystem or pathway that their identifiers have in BiGG, VMH, KEGG or MetaCyc, so a group may be only a fragment of its pathway.

reaction | equation | compartment | EC | gene rule | PMID
Dihydroorotase | (S)-Dihydroorotate + H2O <=> H+ + N-Carbamoyl-L-aspartate | cytoplasm | 3.5.2.3 | G_OMG84489__46__1 | -
Orotidine-5'-phosphate decarboxylase | H+ + Orotidine 5'-phosphate => UMP + CO2 | cytoplasm | 4.1.1.23 | G_OMG91868__46__1 | -
Orotate phosphoribosyltransferase | Orotidine 5'-phosphate + Diphosphate <=> 5-Phospho-alpha-D-ribose 1-diphosphate + Orotate | cytoplasm | 2.4.2.10 | G_OMG76231__46__1 | -
Glutamine phosphoribosyldiphosphate amidotransferase | L-Glutamine + H2O + 5-Phospho-alpha-D-ribose 1-diphosphate => Diphosphate + L-Glutamate + 5-Phospho-beta-D-ribosylamine | cytoplasm | 2.4.2.14 | G_OMG78991__46__1 or G_OMG78991__46__1 | -
Phosphoribosylglycinamide synthase | ATP + Glycine + 5-Phospho-beta-D-ribosylamine <=> H+ + ADP + Phosphate + N1-(5-Phospho-D-ribosyl)glycinamide | cytoplasm | 6.3.4.13 | G_OMG89119__46__1 | -
Phosphoribosylglycinamide formyltransferase | 10-Formyltetrahydrofolate + N1-(5-Phospho-D-ribosyl)glycinamide <=> H+ + 5,6,7,8-Tetrahydrofolate + N2-Formyl-N1-(5-phospho-D-ribosyl)glycinamide | cytoplasm | 2.1.2.2 | G_OMG80239__46__1 | -
Phosphoribosylformylglycinamidine synthase | ATP + L-Glutamine + H2O + N2-Formyl-N1-(5-phospho-D-ribosyl)glycinamide => 2-(Formamido)-N1-(5-phospho-D-ribosyl)acetamidine + H+ + ADP + Phosphate + L-Glutamate | cytoplasm | 6.3.5.3 | G_OMG75826__46__1 or G_OMG75826__46__1 | -
Phosphoribosylaminoimidazole synthase | 2-(Formamido)-N1-(5-phospho-D-ribosyl)acetamidine + ATP => 2 H+ + ADP + 5-amino-1-(5-phospho-D-ribosyl)imidazole + Phosphate | cytoplasm | 6.3.3.1 | G_OMG84568__46__1 | -
Phosphoribosylaminoimidazole carboxylase | 5-amino-1-(5-phospho-D-ribosyl)imidazole + ATP + Bicarbonate => H+ + ADP + Phosphate + 5-phosphoribosyl-5-carboxyaminoimidazole | cytoplasm | 6.3.4.18 | G_OMG91617__46__1 | -
Phosphoribosylaminoimidazole carboxylase (mutase rxn) | 5-amino-1-(5-phospho-D-ribosyl)imidazole-4-carboxylate <=> 5-phosphoribosyl-5-carboxyaminoimidazole | cytoplasm | 5.4.99.18 | G_OMG91618__46__1 | -
Phosphoribosylaminoimidazolecarboxamide formyltransferase | 10-Formyltetrahydrofolate + 5-Amino-1-(5-Phospho-D-ribosyl)imidazole-4-carboxamide <=> 5,6,7,8-Tetrahydrofolate + 5-Formamido-1-(5-phospho-D-ribosyl)imidazole-4-carboxamide | cytoplasm | 2.1.2.3 | G_OMG89597__46__1 | -
IMP cyclohydrolase | IMP + H2O <=> 5-Formamido-1-(5-phospho-D-ribosyl)imidazole-4-carboxamide | cytoplasm | 2.1.2.3, 3.5.4.10 | G_OMG89597__46__1 | -
GAR transformylase-T | ATP + Formate + N1-(5-Phospho-D-ribosyl)glycinamide => H+ + ADP + Phosphate + N2-Formyl-N1-(5-phospho-D-ribosyl)glycinamide | cytoplasm | 2.1.2.- | G_OMG76264__46__1 | -
Dihydoorotic acid dehydrogenase (quinone8) | (S)-Dihydroorotate + Ubiquinone-8 => Ubiquinol-8 + Orotate | cytoplasm | - | G_OMG89623__46__1 | -
CTP synthase (glutamine) | ATP + UTP + L-Glutamine + H2O => 2 H+ + CTP + ADP + Phosphate + L-Glutamate | cytoplasm | 6.3.4.2 | G_OMG85679__46__1 | -
Aspartate carbamoyltransferase | L-Aspartate + Carbamoyl phosphate => H+ + Phosphate + N-Carbamoyl-L-aspartate | cytoplasm | 2.1.3.2 | G_OMG80484__46__1 or G_OMG85881__46__1 | -
Phosphoribosylaminoimidazolesuccinocarboxamide synthase | L-Aspartate + 5-amino-1-(5-phospho-D-ribosyl)imidazole-4-carboxylate + ATP => H+ + ADP + Phosphate + (S)-2-[5-Amino-1-(5-phospho-D-ribosyl)imidazole-4-carboxamido]succinate | cytoplasm | 6.3.2.6 | G_OMG91620__46__1 | -
Adenylosuccinate lyase | (S)-2-[5-Amino-1-(5-phospho-D-ribosyl)imidazole-4-carboxamido]succinate <=> 5-Amino-1-(5-Phospho-D-ribosyl)imidazole-4-carboxamide + Fumarate | cytoplasm | 4.3.2.2 | G_OMG85938__46__1 | -
Adenylsuccinate lyase | N6-(1,2-Dicarboxyethyl)-AMP <=> Fumarate + AMP | cytoplasm | 4.3.2.2 | G_OMG85938__46__1 | -
Fumarate dependent DHORD | (S)-Dihydroorotate + Fumarate => Orotate + Succinate | cytoplasm | 1.3.98.1 | - | -
Purine Nucleoside Phorphoramidase | GMP-N-?-(N-?-acetyl lysine methyl ester) 5'-phosphoramidate + H2O => N-?-acetyl lysine methyl ester + GMP | cytoplasm | - | G_OMG91189__46__1 | -
GMP reductase | 2 H+ + GMP + NADPH => IMP + Ammonium + NADP+ | cytoplasm | 1.7.1.7 | G_OMG75712__46__1 | -
IMP dehydrogenase | IMP + NAD+ + H2O => H+ + Xanthosine 5'-phosphate + NADH | cytoplasm | 1.1.1.205 | G_OMG75712__46__1 | -
GMP synthase | ATP + L-Glutamine + Xanthosine 5'-phosphate + H2O => 2 H+ + Diphosphate + L-Glutamate + GMP + AMP | cytoplasm | 6.3.5.2 | G_OMG75711__46__1 | -
GMP synthase | Ammonium + ATP + Xanthosine 5'-phosphate => 2 H+ + Diphosphate + GMP + AMP | cytoplasm | 6.3.5.2 | G_OMG75711__46__1 | -
Adenylosuccinate synthase | L-Aspartate + IMP + GTP => 2 H+ + Phosphate + GDP + N6-(1,2-Dicarboxyethyl)-AMP | cytoplasm | 6.3.4.4 | G_OMG89186__46__1 | -
Dihydroorotic acid (menaquinone-8) | (S)-Dihydroorotate + Menaquinone 8 => Menaquinol 8 + Orotate | cytoplasm | - | - | -

Subsystem: Purine and Pyrimidine Biosynthesis